Path2Models BMID000000141241: Galactose metabolism
Organism: Deinococcus radiodurans (strain ATCC 13939 / DSM 20539 / JCM 16871 / LMG 4051 / NBRC 15346 / NCIMB 9279 / R1 / VKM B-1422)
12 reactions and 13 genes.
The model assigns no subsystems; reactions are grouped by the KEGG pathway of their KEGG reaction, so a group may be only a fragment of its pathway. Arrows are two-way because the pipeline did not curate directions.

1. alpha-D-Glucose 1-phosphate 1,6-phosphomutase, EC 5.4.2.10, 5.4.2.2, 5.4.2.5, 5.4.2.6, 5.4.2.8
   alpha-D-glucose 6-phosphate(2-) <=> alpha-D-glucose 1-phosphate(2-)  (intracellular)
   Genes: DR_0303 or MetaCyc_GH46_313_MONOMER

2. UDP-glucose:alpha-D-galactose-1-phosphate uridylyltransferase, EC 2.7.7.12
   alpha-D-galactose 1-phosphate(2-) + UDP-D-glucose(2-) <=> alpha-D-glucose 1-phosphate(2-) + UDP-alpha-D-galactose  (intracellular)

3. UDP-glucose 4-epimerase, EC 5.1.3.2
   UDP-D-glucose(2-) <=> UDP-alpha-D-galactose  (intracellular)
   Genes: DR_0711 or DR_2202 or MetaCyc_GH46_732_MONOMER or MetaCyc_GH46_2248_MONOMER

4. UDP-D-galactopyranose furanomutase, EC 5.4.99.9
   UDP-alpha-D-galactose <=> UDP-alpha-D-galactofuranose  (intracellular)
   Genes: MetaCyc_GH46_3058_MONOMER

5. ATP:alpha-D-glucose 6-phosphotransferase, EC 2.7.1.1, 2.7.1.2
   H(+) + alpha-D-glucose 6-phosphate(2-) + ADP <=> ATP + alpha-D-glucose  (intracellular)
   Genes: DR_2296 or DR_0823

6. alpha-D-Glucose 6-phosphate phosphohydrolase, EC 3.1.3.9
   H2O + alpha-D-glucose 6-phosphate(2-) <=> phosphate + alpha-D-glucose  (intracellular)
   Genes: DR_0823 or DR_2296

7. ATP:D-tagatose-6-phosphate 1-phosphotransferase, EC 2.7.1.11, 2.7.1.144, 2.7.1.145, 2.7.1.56
   H(+) + D-tagatose 1,6-bisphosphate + ADP <=> ATP + D-tagatofuranose 6-phosphate(2-)  (intracellular)
   Genes: DR_0635

8. CTP:D-Tagatose 6-phosphate 1-phosphotransferase, EC 2.7.1.11
   2 H(+) + D-tagatose 1,6-bisphosphate + CDP <=> CTP(3-) + D-tagatofuranose 6-phosphate(2-)  (intracellular)
   Genes: DR_0635

9. UTP:D-Tagatose 6-phosphate 1-phosphotransferase, EC 2.7.1.11
   2 H(+) + D-tagatose 1,6-bisphosphate + UDP <=> UTP (3-) + D-tagatofuranose 6-phosphate(2-)  (intracellular)
   Genes: DR_0635

10. ITP:D-Tagatose 6-phosphate 1-phosphotransferase, EC 2.7.1.11
   2 H(+) + D-tagatose 1,6-bisphosphate + IDP <=> ITP(3-) + D-tagatofuranose 6-phosphate(2-)  (intracellular)
   Genes: DR_0635

11. sucrose glucohydrolase, EC 3.2.1.10, 3.2.1.20, 3.2.1.26, 3.2.1.48
   sucrose + H2O <=> beta-D-fructofuranose + D-glucopyranose  (intracellular)
   Genes: DR_0723 or DR_1375

12. N-acetyl-D-galactosamine 6-phosphate amidohydrolase, EC 3.5.1.25
   H2O + N-acetyl-D-galactosamine 6-phosphate <=> acetate + D-galactosamine 6-phosphate  (intracellular)
   Genes: MetaCyc_GH46_2757_MONOMER

Genes: DR_0303, MetaCyc_GH46_313_MONOMER, DR_2296, DR_0823, DR_0635, DR_0723, DR_1375, DR_0711, DR_2202, MetaCyc_GH46_732_MONOMER, MetaCyc_GH46_2248_MONOMER, MetaCyc_GH46_3058_MONOMER, MetaCyc_GH46_2757_MONOMER